Sesquiterpenoid and triterpenoid biosynthesis in Staphylococcus aureus subsp. aureus T0131
Subsystem of Path2Models BMID000000142623, a genome-scale metabolic model of Staphylococcus aureus subsp. aureus T0131. It holds 1 reaction and 1 gene.
The model assigns no subsystems; reactions are grouped by the KEGG pathway of their KEGG reaction, so a group may be only a fragment of its pathway. Arrows are two-way because the pipeline did not curate directions.

1. farnesyl-diphosphate:farnesyl-diphosphate farnesyltransferase (MNXR59177_i), EC 2.5.1.-, 2.5.1.103, 2.5.1.21, 2.5.1.96
   2 Farnesyl diphosphate <=> diphosphate(3-) + presqualene diphosphate  (intracellular)
   Genes: SAT0131_02773
   KEGG R00702